291112.3 (emmamglass/ProbioticsAndWomensHealth): Valine, leucine and isoleucine biosynthesis
Organism: Photorhabdus asymbiotica
17 reactions and 14 genes.
The model file names no subsystems; reactions are grouped by the subsystem or pathway that their identifiers have in BiGG, VMH, KEGG or MetaCyc, so a group may be only a fragment of its pathway.
The model names genes by KEGG entries, such as pay:PAU_00225. These are probably homologs, not this organism's own genes.

- L-Valine + Pyruvate ⇌ L-Alanine + 3-Methyl-2-oxobutanoate in the cytosol. Valine--Pyruvate Aminotransferase (EC 2.6.1.66), encoded by pay:PAU_00225 or lhk:LHK_02491 or pay:PAU_01517.
- H2O + Acetyl-CoA + 3-Methyl-2-oxobutanoate → CoA + H+ + 2-Isopropylmalate in the cytosol. 2-Isopropylmalate Synthase (EC 2.3.3.13, 4.1.3.12), encoded by pay:PAU_01097.
- 2-Isopropylmalate ⇌ H2O + 2-Isopropylmaleate in the cytosol. Isopropylmalate Isomerase (EC 4.2.1.33), encoded by pay:PAU_01094 or pay:PAU_01095.
- 3-Isopropylmalate ⇌ 2-Isopropylmaleate + H2O in the cytosol. Isopropylmalate Isomerase (EC 4.2.1.33), encoded by pay:PAU_01094 or pay:PAU_01095.
- 2 Pyruvate + H+ → CO2 + (2S)-2-hydroxy-2-methyl-3-oxobutanoate in the cytosol. (S)-2-acetolactate pyruvate-lyase (carboxylating) (EC 2.2.1.6, 4.1.3.18), encoded by pay:PAU_01101 or pay:PAU_04164 or pay:PAU_01102 or rub:GBA63_11955 or pay:PAU_04165.
- NADPH + H+ + (2S)-2-hydroxy-2-methyl-3-oxobutanoate ⇌ NADP + (2R)-2,3-dihydroxy-3-methylbutanoate in the cytosol. (R)-2,3-Dihydroxy-3-methylbutanoate:NADP+ oxidoreductase (isomerizing) (EC 1.1.1.86), encoded by pay:PAU_04148.
- (2R)-2,3-dihydroxy-3-methylbutanoate → H2O + 3-Methyl-2-oxobutanoate in the cytosol. (R)-2,3-Dihydroxy-3-methylbutanoate hydro-lyase (EC 4.2.1.9), encoded by pay:PAU_04162.
- (2S)-2-hydroxy-2-methyl-3-oxobutanoate ⇌ 2-Oxo-3-hydroxyisovalerate in the cytosol. (S)-2-Acetolactate methylmutase (EC 1.1.1.86, 5.4.99.3), encoded by pay:PAU_04148.
- NADP + 2,3-Dihydroxy-isovalerate ⇌ NADPH + H+ + 2-Oxo-3-hydroxyisovalerate in the cytosol. (R)-2,3-Dihydroxy-3-methylbutanoate:NADP+ oxidoreductase (EC 1.1.1.86), encoded by pay:PAU_04148.
- D-Citramalate ⇌ H2O + Citraconate in the cytosol. (R)-2-Methylmalate Hydro-Lyase (EC 4.2.1.35), encoded by pay:PAU_01094 or pay:PAU_01095.
- Citraconate + H2O ⇌ D-erythro-3-Methylmalate in the cytosol. 2-methylmaleate hydratase, encoded by pay:PAU_01094 or pay:PAU_01095.
- NAD + D-erythro-3-Methylmalate → NADH + CO2 + 2-Oxobutyrate in the cytosol. (2R,3S)-3-methylmalate:NAD+ oxidoreductase (EC 1.1.1.85), encoded by pay:PAU_01096.
- Pyruvate + H+ + 2-Oxobutyrate ⇌ CO2 + 2-Aceto-2-hydroxybutanoate in the cytosol. Acetolactate Synthase (EC 2.2.1.6), encoded by pay:PAU_01101 or pay:PAU_04164 or pay:PAU_01102 or rub:GBA63_11955 or pay:PAU_04165.
- 2-Aceto-2-hydroxybutanoate ⇌ (R)-3-Hydroxy-3-methyl-2-oxopentanoate in the cytosol. (S)-2-Aceto-2-hydroxybutanoate:NADP+ oxidoreductase (isomerizing) (EC 1.1.1.86, 5.4.99.3), encoded by pay:PAU_04148.
- NADP + 2,3-Dihydroxy-3-methylvalerate ⇌ NADPH + H+ + (R)-3-Hydroxy-3-methyl-2-oxopentanoate in the cytosol. (R)-2,3-Dihydroxy-3-methylpentanoate:NADP+ oxidoreductase (EC 1.1.1.86), encoded by pay:PAU_04148.
- NAD + 3-Isopropylmalate ⇌ 2-isopropyl-3-oxosuccinate + NADH + H+ in the cytosol. (2R,3S)-3-isopropylmalate:NAD+ oxidoreductase (EC 1.1.1.85), encoded by pay:PAU_01096.
- 2,3-Dihydroxy-3-methylvalerate → H2O + 3MOP in the cytosol. Dihydroxy-Acid Dehydratase (EC 4.2.1.9), encoded by pay:PAU_04162.

Genes: pay:PAU_00225, lhk:LHK_02491, pay:PAU_01517, pay:PAU_01101, pay:PAU_04164, pay:PAU_01102, rub:GBA63_11955, pay:PAU_04165, pay:PAU_01094, pay:PAU_01095, pay:PAU_01096, pay:PAU_01097, pay:PAU_04162, pay:PAU_04148